Sphingolipid metabolism in Lactiplantibacillus plantarum
Subsystem of Lactobacillus plantarum strain SF15C (Tjmoutinho/Lactobacillus), a genome-scale metabolic model of Lactiplantibacillus plantarum. It holds 4 reactions and 4 genes.
The model file names no subsystems; reactions are grouped by the subsystem or pathway that their identifiers have in BiGG, VMH, KEGG or MetaCyc, so a group may be only a fragment of its pathway.

1. beta-D-Galactosyl-1,4-beta-D-glucosylceramide galactohydrolase (rxn11567_c), EC 3.2.1.23
   H2O + LacCer <=> Galactose + Glucocerebroside  (cytosol)
   Genes: 1590_._595_._peg_._2646 or 1590_._595_._peg_._355

2. beta-D-Galactosyl-1,4-beta-D-glucosylceramide galactohydrolase (rxn02409_c), EC 3.2.1.23
   H2O + LacCer <=> beta D-Galactose + Glucocerebroside  (cytosol)
   Genes: 1590_._595_._peg_._2646 or 1590_._595_._peg_._355

3. Sphingomyelin cholinephosphohydrolase (rxn01844_c), EC 3.1.4.12
   H2O + Sphingomyelin <=> H+ + Ceramide + Phosphocholine  (cytosol)
   Genes: 1590_._595_._peg_._295

4. CDPcholine:sphingosine cholinephosphotransferase (rxn01414_c), EC 2.7.8.10
   CDPcholine + Sphingoid <=> CMP + H+ + Sphingosyl-phosphocholine  (cytosol)
   Genes: 1590_._595_._peg_._86

Genes: 1590_._595_._peg_._2646, 1590_._595_._peg_._355, 1590_._595_._peg_._295, 1590_._595_._peg_._86